One subsystem of Path2Models BMID000000141037, a genome-scale metabolic model of Acidothermus cellulolyticus (strain ATCC 43068 / 11B): 24 reactions and 36 genes.
The model assigns no subsystems; reactions are grouped by the KEGG pathway of their KEGG reaction, so a group may be only a fragment of its pathway. Arrows are two-way because the pipeline did not curate directions.

1. D-fructose-1,6-bisphosphate D-glyceraldehyde-3-phosphate-lyase (glycerone-phosphate-forming), EC 4.1.2.13
   D-fructofuranose 1,6-bisphosphate(4-) <-> D-glyceraldehyde 3-phosphate + glycerone phosphate  (intracellular)
   Genes: Acel_0721 or Acel_2125 or MetaCyc_GIXW_737_MONOMER or MetaCyc_GIXW_2181_MONOMER

2. 2-dehydro-3-deoxy-D-gluconate-6-phosphate D-glyceraldehyde-3-phosphate-lyase, EC 4.1.2.-, 4.1.2.14
   pyruvate + D-glyceraldehyde 3-phosphate <-> 2-dehydro-3-deoxy-6-phosphonato-D-gluconate(3-)  (intracellular)
   Genes: Acel_1213 or MetaCyc_GIXW_1239_MONOMER

3. ATP:2-dehydro-3-deoxy-D-gluconate 6-phosphotransferase, EC 2.7.1.45
   H(+) + 2-dehydro-3-deoxy-6-phosphonato-D-gluconate(3-) + ADP <-> ATP + 2-dehydro-3-deoxy-D-gluconate  (intracellular)
   Genes: Acel_1214

4. 6-Phospho-D-gluconate hydro-lyase(2-dehydro-3-deoxy-6-phospho-D-gluconate-forming), EC 4.2.1.12
   H2O + 2-dehydro-3-deoxy-6-phosphonato-D-gluconate(3-) <-> 6-phosphonatooxy-D-gluconate  (intracellular)
   Genes: MetaCyc_GIXW_719_MONOMER

5. 6-phospho-D-gluconate:NADP+ 2-oxidoreductase (decarboxylating), EC 1.1.1.-, 1.1.1.44
   CO(2) + D-ribulose 5-phosphate(2-) + NADPH <-> 6-phosphonatooxy-D-gluconate + NADP(+)  (intracellular)
   Genes: Acel_1820 or MetaCyc_GIXW_1861_MONOMER or MetaCyc_GIXW_920_MONOMER

6. 6-Phospho-D-glucono-1,5-lactone lactonohydrolase, EC 3.1.1.31
   H2O + 6-O-phosphono-D-glucono-1,5-lactone <-> H(+) + 6-phosphonatooxy-D-gluconate  (intracellular)
   Genes: Acel_1122 or MetaCyc_GIXW_1147_MONOMER

7. D-glucose-6-phosphate:NADP+ 1-oxidoreductase, EC 1.1.1.49
   H(+) + 6-O-phosphono-D-glucono-1,5-lactone + NADPH <-> NADP(+) + beta-D-glucose 6-phosphate(2-)  (intracellular)
   Genes: Acel_1124 or MetaCyc_GIXW_1149_MONOMER

8. alpha-D-Glucose 6-phosphate ketol-isomerase, EC 5.1.3.15, 5.3.1.9
   alpha-D-glucose 6-phosphate(2-) <-> beta-D-glucose 6-phosphate(2-)  (intracellular)
   Genes: Acel_1125

9. 2-deoxy-D-ribose-5-phosphate acetaldehyde-lyase (D-glyceraldehyde-3-phosphate-forming), EC 4.1.2.4
   D-glyceraldehyde 3-phosphate + acetaldehyde <-> 2-deoxy-D-ribofuranose 5-phosphate(2-)  (intracellular)
   Genes: Acel_0572 or MetaCyc_GIXW_585_MONOMER

10. R02750, EC 2.7.1.15
   H(+) + 2-deoxy-D-ribofuranose 5-phosphate(2-) + ADP <-> ATP + Deoxyribose  (intracellular)
   Genes: Acel_0624

11. 2-deoxy-D-ribose 1-phosphate 1,5-phosphomutase, EC 5.4.2.7
   2-deoxy-alpha-D-ribose 1-phosphate(2-) <-> 2-deoxy-D-ribofuranose 5-phosphate(2-)  (intracellular)

12. Sedoheptulose-7-phosphate:D-glyceraldehyde-3-phosphate glycolaldehyde transferase, EC 2.2.1.1
   sedoheptulose 7-phosphate(2-) + D-glyceraldehyde 3-phosphate <-> D-xylulose 5-phosphate(2-) + D-ribose 5-phosphate  (intracellular)
   Genes: Acel_1127 or MetaCyc_GIXW_1152_MONOMER

13. ATP:D-ribose-5-phosphate diphosphotransferase, EC 2.7.6.1
   H(+) + AMP + 5-phosphoribosyl diphosphate <-> ATP + D-ribose 5-phosphate  (intracellular)
   Genes: Acel_1946 or MetaCyc_GIXW_1988_MONOMER

14. ATP:D-ribose 5-phosphotransferase, EC 2.7.1.15
   H(+) + ADP + D-ribose 5-phosphate <-> ATP + beta-D-ribose  (intracellular)
   Genes: Acel_0624

15. D-ribose-5-phosphate aldose-ketose-isomerase, EC 5.3.1.20, 5.3.1.6
   D-ribulose 5-phosphate(2-) <-> D-ribose 5-phosphate  (intracellular)
   Genes: Acel_1598 or MetaCyc_GIXW_1634_MONOMER

16. D-Ribulose-5-phosphate 3-epimerase, EC 5.1.3.1
   D-xylulose 5-phosphate(2-) <-> D-ribulose 5-phosphate(2-)  (intracellular)
   Genes: Acel_1276 or MetaCyc_GIXW_1306_MONOMER

17. D-Fructose 6-phosphate:D-glyceraldehyde-3-phosphate glycolaldehyde transferase, EC 2.2.1.1
   D-xylulose 5-phosphate(2-) + D-erythrose 4-phosphate(2-) <-> D-glyceraldehyde 3-phosphate + beta-D-fructofuranose 6-phosphate(2-)  (intracellular)
   Genes: Acel_1127 or MetaCyc_GIXW_1152_MONOMER

18. sedoheptulose-7-phosphate:D-glyceraldehyde-3-phosphate glyceronetransferase, EC 2.2.1.2
   D-erythrose 4-phosphate(2-) + beta-D-fructofuranose 6-phosphate(2-) <-> sedoheptulose 7-phosphate(2-) + D-glyceraldehyde 3-phosphate  (intracellular)
   Genes: Acel_1126 or MetaCyc_GIXW_1151_MONOMER

19. D-Xylulose 5-phosphate D-glyceraldehyde-3-phosphate-lyase (adding phosphate; acetyl-phosphate-forming), EC 4.1.2.22, 4.1.2.9
   H2O + acetyl phosphate(2-) + D-glyceraldehyde 3-phosphate <-> D-xylulose 5-phosphate(2-) + phosphate  (intracellular)
   Genes: MetaCyc_GIXW_534_MONOMER

20. ATP:D-fructose-6-phosphate 1-phosphotransferase, EC 2.7.1.11
   H(+) + D-fructofuranose 1,6-bisphosphate(4-) + ADP <-> ATP + beta-D-fructofuranose 6-phosphate(2-)  (intracellular)
   Genes: Acel_0983 or Acel_1877 or MetaCyc_GIXW_1007_MONOMER

21. D-Fructose-1,6-bisphosphate 1-phosphohydrolase, EC 3.1.3.11
   H2O + D-fructofuranose 1,6-bisphosphate(4-) <-> beta-D-fructofuranose 6-phosphate(2-) + phosphate  (intracellular)
   Genes: Acel_1877 or Acel_0983 or MetaCyc_GIXW_1918_MONOMER

22. alpha-D-Glucose 6-phosphate ketol-isomerase, EC 5.3.1.9
   beta-D-fructofuranose 6-phosphate(2-) <-> alpha-D-glucose 6-phosphate(2-)  (intracellular)
   Genes: Acel_1125 or MetaCyc_GIXW_1150_MONOMER

23. ADP:D-fructose-6-phosphate 1-phosphotransferase, EC 2.7.1.146
   H(+) + AMP + D-fructofuranose 1,6-bisphosphate(4-) <-> ADP + beta-D-fructofuranose 6-phosphate(2-)  (intracellular)
   Genes: Acel_0983 or Acel_1877

24. D-Glucono-1,5-lactone lactonohydrolase, EC 3.1.1.17
   H2O + D-glucono-1,5-lactone <-> H(+) + D-gluconate  (intracellular)
   Genes: MetaCyc_GIXW_617_MONOMER

Subsystem: Pentose phosphate pathway